Pyruvate metabolism in Pseudomonas stutzeri DSM 10701
Subsystem of AGORA2 Pseudomonas stutzeri DSM 10701, a genome-scale metabolic model of Pseudomonas stutzeri DSM 10701, version 2.01. It holds 15 reactions and 25 genes.
Reactions are grouped by the subsystem they have in other AGORA2 strains.

1. aldehyde dehydrogenase (aminoacetaldehyde, nad[c]), EC 1.2.1.3
   Aminoacetaldehyde + H2O + NAD+ <-> Glycine + 2 H+ + NADH  (cytoplasm)
   Genes: PSJM300_RS15870 or PSJM300_RS01450 or PSJM300_RS11195 or PSJM300_RS06740 or PSJM300_RS18825

2. Acetyl-CoA:carbon-dioxide ligase (ADP-forming), EC 6.4.1.2
   Acetyl-CoA + Carboxybiotin-carboxyl-carrier protein -> Holocarboxylase (biotin covalent bound to Lys residue of apoC) + Malonyl-CoA  (cytoplasm)
   Genes: PSJM300_RS13990 and PSJM300_RS07045

3. acetate kinase, EC 2.7.2.1
   Acetate + ATP <-> Acetyl phosphate + ADP  (cytoplasm)
   Genes: PSJM300_RS15150

4. phosphotransacetylase, EC 2.3.1.8
   Acetyl-CoA + phosphate <-> Acetyl phosphate + CoA  (cytoplasm)
   Genes: PSJM300_RS15155

5. 2-Oxogluterate synthase, EC 1.2.4.2, 1.8.1.4, 2.3.1.61
   CO2 + NADH + Succinyl-CoA -> 2-Oxoglutarate + CoA + NAD+  (cytoplasm)
   Genes: PSJM300_RS13560 or PSJM300_RS13570 or PSJM300_RS13565

6. alcohol dehydrogenase (glycerol), EC 1.1.1.1
   D-Glyceraldehyde + H+ + NADH <-> Glycerol + NAD+  (cytoplasm)
   Genes: PSJM300_RS08730 or PSJM300_RS02375 or PSJM300_RS18510 or PSJM300_RS11165 or PSJM300_RS10515 or PSJM300_RS13055

7. L-Lactate dehydrogenase, irreversible
   2 Ferricytochrome c + L-lactate -> 2 Ferrocytochrome C + 2 H+ + Pyruvate  (cytoplasm)
   Genes: PSJM300_RS13415

8. pyruvate oxidase, EC 1.2.3.3
   H+ + O2 + phosphate + Pyruvate -> Acetyl phosphate + CO2 + Hydrogen peroxide  (cytoplasm)
   Genes: PSJM300_RS16425

9. L-Lactate dehydrogenase (ubiquinone), EC 1.1.2.3
   L-lactate + Ubiquinone-8 -> Pyruvate + Ubiquinol-8  (cytoplasm)
   Genes: PSJM300_RS13415

10. L-Lactate dehydrogenase (menaquinone), EC 1.1.2.3
   L-lactate + Menaquinone 8 -> Menaquinol 8 + Pyruvate  (cytoplasm)
   Genes: PSJM300_RS13415

11. Malic Enzyme (NADP), EC 1.1.1.40
   L-malate + NADP+ -> CO2 + NADPH + Pyruvate  (cytoplasm)
   Genes: PSJM300_RS02675

12. Methylglyoxal Synthase, EC 4.2.3.3
   Dihydroxyacetone phosphate -> methylglyoxal + phosphate  (cytoplasm)
   Genes: PSJM300_RS12265

13. Lactoylglutathione Lyase, EC 4.4.1.5
   Reduced glutathione + methylglyoxal -> (R)-S-lactoylglutathionate(1-)  (cytoplasm)
   Genes: PSJM300_RS04700

14. Hydroxyacylglutathione Hydrolase, EC 3.1.2.6
   H2O + (R)-S-lactoylglutathionate(1-) -> Reduced glutathione + H+ + D-lactate  (cytoplasm)
   Genes: PSJM300_RS10295

15. phosphoenolpyruvate carboxylase, reversible, EC 4.1.1.31
   H+ + Oxaloacetate + phosphate <-> CO2 + H2O + Phosphoenolpyruvate  (cytoplasm)
   Genes: PSJM300_RS13260

Genes: PSJM300_RS15870, PSJM300_RS01450, PSJM300_RS11195, PSJM300_RS06740, PSJM300_RS18825, PSJM300_RS13990, PSJM300_RS07045, PSJM300_RS15150, PSJM300_RS13560, PSJM300_RS13570, PSJM300_RS13565, PSJM300_RS08730, PSJM300_RS02375, PSJM300_RS18510, PSJM300_RS11165, PSJM300_RS10515, PSJM300_RS13055, PSJM300_RS10295, PSJM300_RS04700, PSJM300_RS13415, PSJM300_RS02675, PSJM300_RS12265, PSJM300_RS13260, PSJM300_RS15155, PSJM300_RS16425